Cardiolipin Biosynthesis CL(i-12:0/18:2(9Z,11Z)/a-13:0/i-16:0)[rac] (SMP0407084)

Organism: Mus musculus
Category: Metabolite Pathway / Metabolic

Description:
Cardiolipin (CL) is an important component of the inner mitochondrial membrane where it constitutes about 20% of the total lipid composition. It is essential for the optimal function of numerous enzymes that are involved in mitochondrial energy metabolism (Wikipedia). Cardiolipin biosynthesis occurs mainly in the mitochondria, but there also exists an alternative synthesis route for CDP-diacylglycerol that takes place in the endoplasmic reticulum. This second route may supplement this pathway. All membrane-localized enzymes are coloured dark green in the image. First, dihydroxyacetone phosphate (or glycerone phosphate) from glycolysis is used by the cytosolic enzyme glycerol-3-phosphate dehydrogenase [NAD(+)] to synthesize sn-glycerol 3-phosphate. Second, the mitochondrial outer membrane enzyme glycerol-3-phosphate acyltransferase esterifies an acyl-group to the sn-1 position of sn-glycerol 3-phosphate to form 1-acyl-sn-glycerol 3-phosphate (lysophosphatidic acid or LPA). Third, the enzyme 1-acyl-sn-glycerol-3-phosphate acyltransferase converts LPA into phosphatidic acid (PA or 1,2-diacyl-sn-glycerol 3-phosphate) by esterifying an acyl-group to the sn-2 position of the glycerol backbone. PA is then transferred to the inner mitochondrial membrane to continue cardiolipin synthesis. Fourth, magnesium-dependent phosphatidate cytidylyltransferase catalyzes the conversion of PA into CDP-diacylglycerol. Fifth, CDP-diacylglycerol--glycerol-3-phosphate 3-phosphatidyltransferase synthesizes phosphatidylglycerophosphate (PGP). Sixth, phosphatidylglycerophosphatase and protein-tyrosine phosphatase dephosphorylates PGP to form phosphatidylglycerol (PG). Last, cardiolipin synthase catalyzes the synthesis of cardiolipin by transferring a phosphatidyl group from a second CDP-diacylglycerol to PG. It requires a divalent metal cation cofactor.

References:
PMID 3027100, PMID 3755721, PMID 3015943, PMID 1721057, PMID 16682971, PMID 16141072